Path2Models BMID000000141070: Phenylalanine, tyrosine and tryptophan biosynthesis
Organism: Sebaldella termitidis (strain ATCC 33386 / NCTC 11300)
29 reactions and 35 genes.
The model assigns no subsystems; reactions are grouped by the KEGG pathway of their KEGG reaction, so a group may be only a fragment of its pathway. Arrows are two-way because the pipeline did not curate directions.

reaction | equation | compartment | EC | gene rule | PMID
L-serine hydro-lyase [adding 1-C-(indol-3-yl)glycerol 3-phosphate; L-tryptophan and glyceraldehyde-3-phosphate-forming] | H2O + D-glyceraldehyde 3-phosphate + L-tryptophan zwitterion <=> L-serine + (1S,2R)-1-C-(indol-3-yl)glycerol 3-phosphate(2-) | intracellular | 4.2.1.20 | Sterm_3305 or Sterm_3306 or MetaCyc_GHLD_3337_MONOMER or MetaCyc_GHLD_3338_MONOMER | -
(1S,2R)-1-C-(indol-3-yl)glycerol 3-phosphate D-glyceraldehyde-3-phosphate-lyase | indole + D-glyceraldehyde 3-phosphate <=> (1S,2R)-1-C-(indol-3-yl)glycerol 3-phosphate(2-) | intracellular | 4.1.2.8, 4.2.1.20 | Sterm_3306 or MetaCyc_GHLD_3337_MONOMER or MetaCyc_GHLD_3338_MONOMER | -
1-(2-Carboxyphenylamino)-1-deoxy-D-ribulose-5-phosphate carboxy-lyase(cyclizing) | H(+) + 1-(2-carboxylatophenylamino)-1-deoxy-D-ribulose 5-phosphate(3-) <=> CO(2) + H2O + (1S,2R)-1-C-(indol-3-yl)glycerol 3-phosphate(2-) | intracellular | 4.1.1.48 | Sterm_3303 or MetaCyc_GHLD_3335_MONOMER | -
prephenate hydro-lyase (decarboxylating; phenylpyruvate-forming) | H(+) + prephenate <=> CO(2) + H2O + keto-phenylpyruvate | intracellular | 1.3.1.12, 4.2.1.51, 4.2.1.91 | Sterm_2375 or MetaCyc_GHLD_2386_MONOMER | -
L-arogenate hydro-lyase (decarboxylating; L-phenylalanine-forming) | H(+) + L-arogenate(1-) <=> CO(2) + H2O + L-phenylalanine | intracellular | 4.2.1.51, 4.2.1.91 | Sterm_2375 | -
Prephenate:NAD+ oxidoreductase(decarboxylating) | prephenate + NAD(+) <=> NADH(2-) + CO(2) + 3-(4-hydroxyphenyl)pyruvate | intracellular | 1.3.1.12, 1.3.1.43, 1.3.1.52 | Sterm_2426 or MetaCyc_GHLD_2437_MONOMER | -
L-tyrosine:2-oxoglutarate aminotransferase | 2-oxoglutarate + L-tyrosine zwitterion <=> 3-(4-hydroxyphenyl)pyruvate + L-glutamate | intracellular | 2.6.1.1, 2.6.1.5, 2.6.1.57, 2.6.1.9 | Sterm_2238 or Sterm_3378 or Sterm_2176 or MetaCyc_GHLD_115_MONOMER | -
Prephenate:NADP+ oxidoreductase(decarboxylating) | CO(2) + 3-(4-hydroxyphenyl)pyruvate + NADPH <=> NADP(+) + prephenate | intracellular | 1.3.1.13, 1.3.1.43 | Sterm_2426 or MetaCyc_GHLD_2437_MONOMER | -
Shikimate:NADP+ 3-oxidoreductase | H(+) + NADPH + 3-Dehydroshikimate <=> NADP(+) + shikimate | intracellular | 1.1.1.25, 1.1.1.282 | Sterm_2373 or MetaCyc_GHLD_2384_MONOMER | -
ATP:shikimate 3-phosphotransferase | H(+) + 3-phosphoshikimate + ADP <=> ATP + shikimate | intracellular | 2.7.1.71 | Sterm_2368 or MetaCyc_GHLD_2379_MONOMER | -
Shikimate:pyrroloquinoline-quinone 3-oxidoreductase | 3-Dehydroshikimate + pyrroloquinoline quinol(3-) <=> pyrroloquinoline quinone + shikimate | intracellular | 1.1.5.8, 1.1.99.25 | Sterm_2373 | -
shikimate:NAD+ 3-oxidoreductase | H(+) + NADH(2-) + 3-Dehydroshikimate <=> shikimate + NAD(+) | intracellular | 1.1.1.-, 1.1.1.25, 1.1.1.282 | Sterm_2373 | -
L-phenylalanine:NAD+ oxidoreductase (deaminating) | H2O + NAD(+) + L-phenylalanine <=> H(+) + NADH(2-) + NH4(+) + keto-phenylpyruvate | intracellular | 1.4.1.20, 1.4.1.9 | Sterm_2176 or Sterm_2238 or Sterm_3378 | -
chorismate pyruvate-lyase (amino-accepting; anthranilate-forming) | H(+) + anthranilate + H2O + pyruvate <=> NH4(+) + chorismate(2-) | intracellular | 4.1.3.27 | Sterm_3300 or Sterm_3301 | -
5-O-(1-Carboxyvinyl)-3-phosphoshikimate phosphate-lyase (chorismate-forming) | chorismate(2-) + phosphate <=> 5-O-(1-carboxylatovinyl)-3-phosphonatoshikimate | intracellular | 4.2.3.5 | Sterm_2420 or MetaCyc_GHLD_2431_MONOMER | -
Phosphoenolpyruvate:3-phosphoshikimate 5-O-(1-carboxyvinyl)-transferase | 3-phosphoshikimate + phosphoenolpyruvate <=> 5-O-(1-carboxylatovinyl)-3-phosphonatoshikimate + phosphate | intracellular | 2.5.1.19 | Sterm_2423 or MetaCyc_GHLD_2434_MONOMER | -
Chorismate pyruvate-lyase (amino-accepting) | H(+) + anthranilate + pyruvate + L-glutamate <=> chorismate(2-) + L-glutamine zwitterion | intracellular | 4.1.3.27 | Sterm_3300 or Sterm_3301 or MetaCyc_GHLD_3332_MONOMER | -
Chorismate pyruvatemutase | chorismate(2-) <=> prephenate | intracellular | 5.4.99.5 | Sterm_2375 or MetaCyc_GHLD_2438_MONOMER | -
L-Phenylalanine:oxygen oxidoreductase (deaminating) | H2O + dioxygen + L-phenylalanine <=> NH4(+) + keto-phenylpyruvate + hydrogen peroxide | intracellular | 1.4.3.2 | Sterm_2176 or Sterm_2238 or Sterm_3378 | -
L-Tyrosine:oxygen oxidoreductase (deaminating) | H(+) + H2O + dioxygen + L-tyrosine zwitterion <=> H(+) + NH4(+) + 3-(4-hydroxyphenyl)pyruvate + hydrogen peroxide | intracellular | 1.4.3.2 | Sterm_2176 or Sterm_2238 or Sterm_3378 | -
L-tyrosine:pyruvate aminotransferase | pyruvate + L-tyrosine zwitterion <=> 3-(4-hydroxyphenyl)pyruvate + L-alanine zwitterion | intracellular | 2.6.1.58 | Sterm_2176 or Sterm_2238 or Sterm_3378 | -
L-phenylalanine:pyruvate aminotransferase | pyruvate + L-phenylalanine <=> keto-phenylpyruvate + L-alanine zwitterion | intracellular | 2.6.1.58 | Sterm_2176 or Sterm_2238 or Sterm_3378 | -
L-Phenylalanine:2-oxoglutarate aminotransferase | 2-oxoglutarate + L-phenylalanine <=> keto-phenylpyruvate + L-glutamate | intracellular | 2.6.1.1, 2.6.1.24, 2.6.1.42, 2.6.1.5, 2.6.1.57, 2.6.1.58, 2.6.1.60, 2.6.1.7, 2.6.1.9 | Sterm_2176 or Sterm_2238 or Sterm_3378 | -
L-serine hydro-lyase (adding indole; L-tryptophan-forming) | H2O + L-tryptophan zwitterion <=> indole + L-serine | intracellular | 4.2.1.122, 4.2.1.20 | Sterm_3305 or Sterm_3306 or MetaCyc_GHLD_3337_MONOMER or MetaCyc_GHLD_3338_MONOMER | -
Phosphoenolpyruvate:D-erythrose-4-phosphate C-(1-carboxyvinyl)transferase (phosphate hydrolysing, 2-carboxy-2-oxoethyl-forming) | H2O + D-erythrose 4-phosphate(2-) + phosphoenolpyruvate <=> 7-phospho-2-dehydro-3-deoxy-D-arabino-heptonate + phosphate | intracellular | 2.5.1.54, 4.1.2.15 | Sterm_2427 or MetaCyc_GHLD_2438_MONOMER | -
2-Dehydro-3-deoxy-D-arabino-heptonate 7-phosphate phosphate-lyase (cyclyzing) | (-)-3-dehydroquinate + phosphate <=> 7-phospho-2-dehydro-3-deoxy-D-arabino-heptonate | intracellular | 4.2.3.4, 4.6.1.3 | Sterm_2424 or MetaCyc_GHLD_2435_MONOMER | -
N-(5-Phospho-D-ribosyl)anthranilate:pyrophosphate phosphoribosyl-transferase | anthranilate + 5-phosphoribosyl diphosphate <=> diphosphate(3-) + N-(5-phosphonato-beta-D-ribosyl)anthranilate | intracellular | 2.4.2.18 | Sterm_3302 or MetaCyc_GHLD_3334_MONOMER | -
N-(5-Phospho-beta-D-ribosyl)anthranilate ketol-isomerase | N-(5-phosphonato-beta-D-ribosyl)anthranilate <=> 1-(2-carboxylatophenylamino)-1-deoxy-D-ribulose 5-phosphate(3-) | intracellular | 5.3.1.24 | Sterm_3304 or MetaCyc_GHLD_3336_MONOMER | -
3-Dehydroquinate hydro-lyase | H2O + 3-Dehydroshikimate <=> (-)-3-dehydroquinate | intracellular | 4.2.1.10 | Sterm_2367 or MetaCyc_GHLD_2378_MONOMER | -

Genes: Sterm_3305, Sterm_3306, MetaCyc_GHLD_3337_MONOMER, MetaCyc_GHLD_3338_MONOMER, Sterm_2238, Sterm_3378, Sterm_2176, MetaCyc_GHLD_115_MONOMER, Sterm_2427, MetaCyc_GHLD_2438_MONOMER, Sterm_2420, MetaCyc_GHLD_2431_MONOMER, Sterm_3303, MetaCyc_GHLD_3335_MONOMER, Sterm_3304, MetaCyc_GHLD_3336_MONOMER, Sterm_3302, MetaCyc_GHLD_3334_MONOMER, Sterm_3300, Sterm_3301, MetaCyc_GHLD_3332_MONOMER, Sterm_2375, MetaCyc_GHLD_2386_MONOMER, Sterm_2426, MetaCyc_GHLD_2437_MONOMER, Sterm_2423, MetaCyc_GHLD_2434_MONOMER, Sterm_2368, MetaCyc_GHLD_2379_MONOMER, Sterm_2373, MetaCyc_GHLD_2384_MONOMER, Sterm_2367, MetaCyc_GHLD_2378_MONOMER, Sterm_2424, MetaCyc_GHLD_2435_MONOMER